# RNA polymerase - Helicobacter pylori Cuz20
KEGG pathway hpu03020
Organism: Helicobacter pylori Cuz20 (Prokaryotes > Bacteria > Campylobacterota > Helicobacter)
Genes are placed on KEGG's reference pathway by orthology. The organism may not use every step.
Class: Genetic Information Processing > Transcription

Genes:
HPCU_06100: DNA-directed RNA polymerase subunit beta/beta' [K13797; EC 2.7.7.6]
HPCU_06610: DNA-directed RNA polymerase subunit alpha [K03040; EC 2.7.7.6]
HPCU_04125: DNA-directed RNA polymerase subunit omega [K03060; EC 2.7.7.6]
